One subsystem of v4.1.2 (Halion1/dFBA-Y.lipo), a genome-scale metabolic model of Yarrowia lipolytica: 30 reactions and 21 genes.

1. 1-pyrroline-5-carboxylate dehydrogenase, EC 1.2.1.88
   1-pyrroline-5-carboxylate + 2 H2O + NAD <-> H+ + L-glutamate + NADH  (mitochondrion)
   Genes: YALI0B09647g
   Evidence: PMID 387737
   Note: Reaction included due to orthology and bidirectional BLAST with S. cerevisiae gene, added by getModelFromHomology

2. aspartate transaminase, EC 2.6.1.1
   L-glutamate + oxaloacetate -> 2-oxoglutarate + L-aspartate  (mitochondrion)
   Genes: YALI0B02178g or YALI0F29337g
   Evidence: PMID 1482685
   Note: Reaction included due to orthology with S. cerevisiae gene

3. L-alanine transaminase, EC 2.6.1.2
   2-oxoglutarate + L-alanine <-> L-glutamate + pyruvate  (mitochondrion)
   Genes: YALI0D06325g
   Note: Reaction included due to orthology and bidirectional BLAST with S. cerevisiae gene, added by getModelFromHomology

4. L-erythro-4-hydroxyglutamate:2-oxoglutarate aminotransferase, EC 2.6.1.1
   2-oxoglutarate + erythro-4-hydroxy-L-glutamic acid -> L-glutamate + 4-hydroxy-2-oxoglutarate  (mitochondrion)
   Genes: YALI0B02178g or YALI0F29337g
   Note: Reaction included due to orthology with S. cerevisiae gene

5. adenylosuccinate lyase (AICAR), EC 4.3.2.2
   5'-phosphoribosyl-4-(N-succinocarboxamide)-5-aminoimidazole -> AICAR + fumarate  (cytoplasm)
   Genes: YALI0B17402g
   Note: Reaction included due to orthology and bidirectional BLAST with S. cerevisiae gene, added by getModelFromHomology

6. adenylosuccinate lyase, EC 4.3.2.2
   adenylo-succinate <-> AMP + fumarate  (cytoplasm)
   Genes: YALI0B17402g
   Note: Reaction included due to orthology and bidirectional BLAST with S. cerevisiae gene, added by getModelFromHomology

7. argininosuccinate lyase, EC 4.3.2.1
   (N(omega)-L-arginino)succinic acid <-> fumarate + L-arginine  (cytoplasm)
   Genes: YALI0D26367g
   Note: Reaction included due to orthology and bidirectional BLAST with S. cerevisiae gene, added by getModelFromHomology

8. alanine glyoxylate aminotransferase, EC 2.6.1.44
   glyoxylate + L-alanine -> L-glycine + pyruvate  (cytoplasm)
   Genes: YALI0E16643g
   Note: Reaction included due to bidirectional BLAST with S. cerevisiae gene, added by getModelFromHomology

9. L-1-pyrroline-3-hydroxy-5-carboxylate dehydrogenase, EC 1.2.1.88
   1-pyrroline-3-hydroxy-5-carboxylic acid + 2 H2O + NAD <-> erythro-4-hydroxy-L-glutamic acid + H+ + NADH  (mitochondrion)
   Genes: YALI0B09647g
   Note: Reaction included due to orthology and bidirectional BLAST with S. cerevisiae gene, added by getModelFromHomology

10. L-4-hydroxyglutamate semialdehyde dehydrogenase, EC 1.2.1.88
   H2O + L-4-hydroxyglutamic semialdehyde + NAD <-> erythro-4-hydroxy-L-glutamic acid + 2 H+ + NADH  (mitochondrion)
   Genes: YALI0B09647g
   Note: Reaction included due to orthology and bidirectional BLAST with S. cerevisiae gene, added by getModelFromHomology

11. 4-aminobutyrate transaminase, EC 2.6.1.19
   2-oxoglutarate + gamma-aminobutyrate -> L-glutamate + succinic semialdehyde  (cytoplasm)
   Genes: YALI0E18238g
   Evidence: PMID 10590462
   Note: Reaction included due to bidirectional BLAST with S. cerevisiae gene, added by getModelFromHomology

12. aspartate transaminase, EC 2.6.1.1
   2-oxoglutarate + L-aspartate <-> L-glutamate + oxaloacetate  (cytoplasm)
   Genes: YALI0B02178g or YALI0F29337g
   Evidence: PMID 1859361
   Note: Reaction included due to bidirectional BLAST with S. cerevisiae gene, added by getModelFromHomology

13. glutamate decarboxylase, EC 4.1.1.15
   H+ + L-glutamate -> CO2 + gamma-aminobutyrate  (cytoplasm)
   Genes: YALI0F08415g
   Evidence: PMID 11031268
   Note: Reaction included due to orthology and bidirectional BLAST with S. cerevisiae gene, added by getModelFromHomology

14. glutamate dehydrogenase (NAD), EC 1.4.1.2
   H2O + L-glutamate + NAD -> 2-oxoglutarate + ammonium + H+ + NADH  (cytoplasm)
   Genes: YALI0E09603g
   Evidence: PMID 14554197
   Note: Reaction included due to orthology and bidirectional BLAST with S. cerevisiae gene, added by getModelFromHomology

15. glutamate dehydrogenase (NADP), EC 1.4.1.4
   2-oxoglutarate + ammonium + H+ + NADPH -> H2O + L-glutamate + NADP(+)  (cytoplasm)
   Genes: YALI0F17820g
   Note: Reaction included due to orthology and bidirectional BLAST with S. cerevisiae gene, added by getModelFromHomology

16. glutamine synthetase, EC 6.3.1.2
   ammonium + ATP + L-glutamate -> ADP + H+ + L-glutamine + phosphate  (cytoplasm)
   Genes: YALI0F00506g
   Evidence: PMID 9611819
   Note: Reaction included due to bidirectional BLAST with S. cerevisiae gene, added by getModelFromHomology

17. asparagine synthase (glutamine-hydrolysing), EC 6.3.5.4
   ATP + H2O + L-aspartate + L-glutamine -> AMP + diphosphate + H+ + L-asparagine + L-glutamate  (cytoplasm)
   Genes: YALI0A13387g
   Evidence: PMID 9881155
   Note: Reaction included due to orthology and bidirectional BLAST with S. cerevisiae gene, added by getModelFromHomology

18. L-asparaginase, EC 3.5.1.1
   H2O + L-asparagine <-> ammonium + L-aspartate  (cytoplasm)
   Evidence: PMID 8026756
   Note: Added via addRxnsGenesMets()

19. adenylosuccinate synthase, EC 6.3.4.4
   GTP + IMP + L-aspartate -> adenylo-succinate + GDP + 2 H+ + phosphate  (cytoplasm)
   Genes: YALI0E28963g
   Note: Reaction included due to orthology and bidirectional BLAST with S. cerevisiae gene, added by getModelFromHomology

20. argininosuccinate synthase, EC 6.3.4.5
   ATP + L-aspartate + L-citrulline <-> (N(omega)-L-arginino)succinic acid + AMP + diphosphate + H+  (cytoplasm)
   Evidence: PMID 35347
   Note: Identified by MENECO to produce biomass components

21. aspartate carbamoyltransferase, EC 2.1.3.2, 6.3.5.5
   carbamoyl phosphate + L-aspartate -> H+ + N-carbamoyl-L-aspartate + phosphate  (cytoplasm)
   Genes: YALI0C23969g or YALI0D07370g or YALI0E09493g
   Note: Reaction included due to bidirectional BLAST with S. cerevisiae gene, added by getModelFromHomology

22. carbamoyl-phosphate synthase (glutamine-hydrolysing), EC 2.1.3.2, 6.3.5.5
   2 ATP + bicarbonate + H2O + L-glutamine -> 2 ADP + carbamoyl phosphate + 2 H+ + L-glutamate + phosphate  (cytoplasm)
   Genes: YALI0E09493g or (YALI0C23969g and YALI0D07370g)
   Note: Reaction included due to orthology and bidirectional BLAST with S. cerevisiae gene, added by getModelFromHomology, manual curated grRules

23. glutamate synthase (NADH2), EC 1.4.1.14
   2-oxoglutarate + H+ + L-glutamine + NADH -> 2 L-glutamate + NAD  (cytoplasm)
   Genes: YALI0B19998g
   Evidence: PMID 9657994
   Note: Reaction included due to orthology and bidirectional BLAST with S. cerevisiae gene, added by getModelFromHomology

24. glutamine-fructose-6-phosphate transaminase, EC 2.6.1.16
   D-fructose 6-phosphate + L-glutamine -> alpha-D-glucosamine 6-phosphate + L-glutamate  (cytoplasm)
   Genes: YALI0B21428g
   Evidence: PMID 2656689
   Note: Reaction included due to orthology and bidirectional BLAST with S. cerevisiae gene, added by getModelFromHomology

25. phosphoribosylpyrophosphate amidotransferase, EC 2.4.2.14
   H2O + L-glutamine + PRPP -> 5-phosphoribosylamine + diphosphate + L-glutamate  (cytoplasm)
   Genes: YALI0B15304g
   Note: Reaction included due to orthology and bidirectional BLAST with S. cerevisiae gene, added by getModelFromHomology

26. succinate-semialdehyde dehydrogenase (NADP), EC 1.2.1.16
   H2O + NADP(+) + succinic semialdehyde -> 2 H+ + NADPH + succinate  (cytoplasm)
   Genes: YALI0F26191g
   Evidence: PMID 11031268
   Note: Reaction included due to bidirectional BLAST with S. cerevisiae gene, added by getModelFromHomology

27. L-erythro-4-hydroxyglutamate:2-oxoglutarate aminotransferase, EC 2.6.1.1
   2-oxoglutarate + erythro-4-hydroxy-L-glutamic acid -> L-glutamate + 4-hydroxy-2-oxoglutarate  (cytoplasm)
   Genes: YALI0B02178g or YALI0F29337g
   Note: Reaction included due to bidirectional BLAST with S. cerevisiae gene, added by getModelFromHomology

28. aspartate transaminase, EC 2.6.1.1
   2-oxoglutarate + L-aspartate <-> L-glutamate + oxaloacetate  (peroxisome)
   Genes: YALI0B02178g or YALI0F29337g
   Evidence: PMID 9288922
   Note: Reaction included due to bidirectional BLAST with S. cerevisiae gene, added by getModelFromHomology

29. tyrosine transaminase, EC 2.6.1.1
   3-(4-hydroxyphenyl)pyruvate + L-glutamate -> 2-oxoglutarate + L-tyrosine  (peroxisome)
   Genes: YALI0B02178g or YALI0F29337g
   Note: Reaction included due to bidirectional BLAST with S. cerevisiae gene, added by getModelFromHomology

30. L-erythro-4-hydroxyglutamate:2-oxoglutarate aminotransferase, EC 2.6.1.1
   2-oxoglutarate + erythro-4-hydroxy-L-glutamic acid -> 4-hydroxy-2-oxoglutarate + L-glutamate  (peroxisome)
   Genes: YALI0B02178g or YALI0F29337g
   Note: Reaction included due to bidirectional BLAST with S. cerevisiae gene, added by getModelFromHomology

Subsystem: Alanine, aspartate and glutamate metabolism